Terpenoid backbone biosynthesis in Rothia dentocariosa ATCC 17931
Subsystem of AGORA 1.03 Rothia dentocariosa ATCC 17931, a genome-scale metabolic model of Rothia dentocariosa ATCC 17931. It holds 16 reactions and 8 genes.

- Glyceraldehyde 3-phosphate + H+ + pyruvate => CO2 + 1-deoxy-D-xylulose 5-phosphate in the cytosol. 1-deoxy-D-xylulose 5-phosphate synthase (EC 2.2.1.7), encoded by 762948.3.peg.1599.
- 1-deoxy-D-xylulose 5-phosphate + H+ + NADPH <=> 2-C-methyl-D-erythritol 4-phosphate + NADP+ in the cytosol. 1-deoxy-D-xylulose reductoisomerase, reversible, encoded by g.3274.peg.72.
- 2-C-methyl-D-erythritol 4-phosphate + CTP + H+ => 4-(cytidine 5-diphospho)-2-C-methyl-D-erythritol + Diphosphate in the cytosol. 2-C-methyl-D-erythritol 4-phosphate cytidylyltransferase (EC 2.7.7.60), encoded by g.3274.peg.79.
- 4-(cytidine 5-diphospho)-2-C-methyl-D-erythritol + ATP => 2-phospho-4-(cytidine 5-diphospho)-2-C-methyl-D-erythritol + ADP + H+ in the cytosol. 4-(cytidine 5-diphospho)-2-C-methyl-D-erythritol kinase (EC 2.7.1.148), encoded by g.3274.peg.17.
- 2-phospho-4-(cytidine 5-diphospho)-2-C-methyl-D-erythritol => 2-C-methyl-D-erythritol 2,4-cyclodiphosphate + CMP in the cytosol. 2-C-methyl-D-erythritol 2,4-cyclodiphosphate synthase (EC 4.6.1.12), encoded by g.3274.peg.163.
- 2-C-methyl-D-erythritol 2,4-cyclodiphosphate + NADH => 1-hydroxy-2-methyl-2-(E)-butenyl 4-diphosphate + H2O + NAD+ in the cytosol. 2C-methyl-D-erythritol 2,4 cyclodiphosphate dehydratase, encoded by g.3274.peg.664.
- 1-hydroxy-2-methyl-2-(E)-butenyl 4-diphosphate + H+ + NADH => Dimethylallyl diphosphate + H2O + NAD+ in the cytosol. 1-hydroxy-2-methyl-2-(E)-butenyl 4-diphosphate reductase (dmpp) (EC 1.17.1.2), encoded by g.3274.peg.1865.
- 1-hydroxy-2-methyl-2-(E)-butenyl 4-diphosphate + H+ + NADPH <=> Dimethylallyl diphosphate + H2O + NADP+ in the cytosol. 4-hydroxy-3-methylbut-2-enyl diphosphate reductase (NADP), reversible, encoded by g.3274.peg.1865.
- 1-hydroxy-2-methyl-2-(E)-butenyl 4-diphosphate + H+ + NADH => H2O + Isopentenyl diphosphate + NAD+ in the cytosol. 1-hydroxy-2-methyl-2-(E)-butenyl 4-diphosphate reductase (ipdp) (EC 1.17.1.2), encoded by g.3274.peg.1865.
- 2-trans,6-trans,10-trans-geranylgeranyl diphosphate(3-) + Isopentenyl diphosphate => all-trans-Pentaprenyl diphosphate + Diphosphate in the cytosol. geranylgeranyltranstransferase (EC 2.5.1.81), encoded by g.3274.peg.1908.
- Isopentenyl diphosphate + all-trans-Pentaprenyl diphosphate => all-trans-Hexaprenyl diphosphate + Diphosphate in the cytosol. trans-pentaprenyltranstransferase (EC 2.5.1.-), encoded by g.3274.peg.1908.
- all-trans-Hexaprenyl diphosphate + Isopentenyl diphosphate => all-trans-Heptaprenyl diphosphate + Diphosphate in the cytosol. trans-hexaprenyltranstransferase (EC 2.5.1.-), encoded by g.3274.peg.1908.
- all-trans-Heptaprenyl diphosphate + Isopentenyl diphosphate => all-trans-Octaprenyl diphosphate + Diphosphate in the cytosol. all-trans-Heptaprenyltransferase, encoded by g.3274.peg.1908.
- Isopentenyl diphosphate + all-trans-Octaprenyl diphosphate => all-trans-Nonaprenyl diphosphate; solanesyl diphosphate + Diphosphate in the cytosol. All-trans-Octaprenyltransferase, encoded by g.3274.peg.1908.
- Farnesyl diphosphate + 4 Isopentenyl diphosphate => all-trans-Heptaprenyl diphosphate + 4 Diphosphate in the cytosol. prenyl transferase, no gene assigned.
- 1-hydroxy-2-methyl-2-(E)-butenyl 4-diphosphate + H+ + NADPH => H2O + Isopentenyl diphosphate + NADP+ in the cytosol. isopentenyl-diphosphateNAD(P)+ oxidoreductase, encoded by g.3274.peg.1865.